Omega-6 fatty acid metabolism in Homo sapiens
Subsystem of blankName (saracardoso/Metabolic_Models), a genome-scale metabolic model of Homo sapiens. It holds 39 reactions and 38 genes.

1. MAR02368, EC 1.14.19.3
   H+ + linoleoyl-CoA + NADPH + O2 → gamma-linolenoyl-CoA + 2 H2O + NADP+  (cytosol)
   Genes: FADS2 or FADS1 or FADS3

2. MAR02371, EC 2.3.1.199
   gamma-linolenoyl-CoA + H+ + malonyl-CoA → 3-oxo-dihomo-gamma-linolenoyl-CoA + CO2 + CoA  (cytosol)
   Genes: ELOVL5 or ELOVL1 or ELOVL4 or ELOVL3 or ELOVL7 or ELOVL6 or ELOVL2
   Evidence: PMID 10970790, 10970790

3. MAR02374
   3-oxo-dihomo-gamma-linolenoyl-CoA + H+ + NADPH → 3(S)-hydroxy-dihomo-gamma-linolenoyl-CoA + NADP+  (cytosol)

4. MAR02376
   3(S)-hydroxy-dihomo-gamma-linolenoyl-CoA → H2O + trans-2-cis,cis,cis-8,11,14-eicosatetraenoyl-CoA  (cytosol)

5. MAR02378, EC 1.3.1.93
   H+ + NADPH + trans-2-cis,cis,cis-8,11,14-eicosatetraenoyl-CoA → dihomo-gamma-linolenoyl-CoA + NADP+  (cytosol)
   Genes: TECR or TECRL
   Evidence: PMID 10970790, 10970790

6. MAR02380, EC 1.14.19.-
   dihomo-gamma-linolenoyl-CoA + H+ + NADPH + O2 → arachidonyl-CoA + 2 H2O + NADP+  (cytosol)
   Genes: FADS2 or FADS1 or FADS3 Closed in the default model.

7. MAR02383, EC 2.3.1.199
   arachidonyl-CoA + H+ + malonyl-CoA → 3-oxo-docosa-7,10,13,16-all-cis-tetraenoyl-CoA + CO2 + CoA  (cytosol)
   Genes: ELOVL5 or ELOVL1 or ELOVL4 or ELOVL3 or ELOVL7 or ELOVL6 or ELOVL2
   Evidence: PMID 10970790, 10970790

8. MAR02387, EC 1.1.1.330
   3-oxo-docosa-7,10,13,16-all-cis-tetraenoyl-CoA + H+ + NADPH → 3(S)-hydroxy-docosa-7,10,13,16-all-cis-tetraenoyl-CoA + NADP+  (cytosol)
   Genes: HSD17B12
   Evidence: PMID 10970790, 10970790

9. MAR02389, EC 4.2.1.134
   3(S)-hydroxy-docosa-7,10,13,16-all-cis-tetraenoyl-CoA → (2E,7Z,10Z,13Z,16Z)-docosapentaenoyl-CoA + H2O  (cytosol)
   Genes: HACD3 or HIGD2A or HACD1 or HACD4 or HACD2
   Evidence: PMID 10970790, 10970790

10. MAR02391
   (2E,7Z,10Z,13Z,16Z)-docosapentaenoyl-CoA + H+ + NADPH → (7Z,10Z,13Z,16Z)-docosatetraenoyl-CoA + NADP+  (cytosol)

11. MAR02393
   (7Z,10Z,13Z,16Z)-docosatetraenoyl-CoA + H+ + NADPH + O2 → (4Z,7Z,10Z,13Z,16Z)-docosapentaenoyl-CoA + 2 H2O + NADP+  (cytosol) Closed in the default model.

12. MAR02395, EC 2.3.1.199
   (7Z,10Z,13Z,16Z)-docosatetraenoyl-CoA + H+ + malonyl-CoA → 3-oxo-tetracosa-9,12,15,18-all-cis-tetraenoyl-CoA + CO2 + CoA  (cytosol)
   Genes: ELOVL5 or ELOVL1 or ELOVL4 or ELOVL3 or ELOVL7 or ELOVL6 or ELOVL2

13. MAR02397, EC 1.1.1.330
   3-oxo-tetracosa-9,12,15,18-all-cis-tetraenoyl-CoA + H+ + NADPH → 3(S)-hydroxy-tetracosa-12,15,18,21-all-cis-tetraenoyl-CoA + NADP+  (cytosol)
   Genes: HSD17B12
   Evidence: PMID 10970790, 10970790

14. MAR02399, EC 4.2.1.134
   3(S)-hydroxy-tetracosa-12,15,18,21-all-cis-tetraenoyl-CoA → 2-trans-9,12,15,18-all-cis-tetracosapentaenoyl-CoA + H2O  (cytosol)
   Genes: HACD3 or HIGD2A or HACD1 or HACD4 or HACD2
   Evidence: PMID 10970790, 10970790

15. MAR02401, EC 1.3.1.93
   2-trans-9,12,15,18-all-cis-tetracosapentaenoyl-CoA + H+ + NADPH → (9Z,12Z,15Z,18Z)-tetracosatetraenoyl-CoA + NADP+  (cytosol)
   Genes: TECR or TECRL
   Evidence: PMID 10970790, 10970790

16. MAR02403
   (9Z,12Z,15Z,18Z)-tetracosatetraenoyl-CoA + H+ + NADPH + O2 → (6Z,9Z,12Z,15Z,18Z)-tetracosapentaenoyl-CoA + 2 H2O + NADP+  (cytosol) Closed in the default model.

17. MAR02415, EC 2.3.1.199
   dihomo-gamma-linolenoyl-CoA + H+ + malonyl-CoA → 3-oxo-docosa-cis,cis,cis-10,13,16-trienoyl-CoA + CO2 + CoA  (cytosol)
   Genes: ELOVL5 or ELOVL1 or ELOVL4 or ELOVL3 or ELOVL7 or ELOVL6 or ELOVL2
   Evidence: PMID 10970790, 10970790

18. MAR02417, EC 1.1.1.330
   3-oxo-docosa-cis,cis,cis-10,13,16-trienoyl-CoA + H+ + NADPH → 3(S)-hydroxy-10,13,16-all-cis-docosatrienoyl-CoA + NADP+  (cytosol)
   Genes: HSD17B12
   Evidence: PMID 10970790, 10970790

19. MAR02419, EC 4.2.1.134
   3(S)-hydroxy-10,13,16-all-cis-docosatrienoyl-CoA → H2O + trans,cis,cis,cis-2,10,13,16-docosatetraenoyl-CoA  (cytosol)
   Genes: HACD3 or HIGD2A or HACD1 or HACD4 or HACD2
   Evidence: PMID 10970790, 10970790

20. MAR02421, EC 1.3.1.93
   H+ + NADPH + trans,cis,cis,cis-2,10,13,16-docosatetraenoyl-CoA → 10,13,16-docosatrienoyl-CoA + NADP+  (cytosol)
   Genes: TECR or TECRL
   Evidence: PMID 10970790, 10970790

21. MAR02408, EC 1.3.3.6
   (6Z,9Z,12Z,15Z,18Z)-tetracosapentaenoyl-CoA + O2 → H2O2 + trans-2-all-cis-6,9,12,15,18-tetracosahexaenoyl-CoA  (peroxisome)
   Genes: ACOX3 or ACOX1
   Evidence: PMID 11734209, 11734209

22. MAR02409, EC 4.2.1.17
   H2O + trans-2-all-cis-6,9,12,15,18-tetracosahexaenoyl-CoA → 3(S)-hydroxy-tetracosa-6,9,12,15,18-all-cis-pentaenoyl-CoA  (peroxisome)
   Genes: HADHA and EHHADH and ECI1 and ECI2
   Evidence: PMID 11734209, 11734209

23. MAR02410, EC 1.1.1.35, 1.1.1.211
   3(S)-hydroxy-tetracosa-6,9,12,15,18-all-cis-pentaenoyl-CoA + NAD+ → 3-oxo-all-cis-6,9,12,15,18-tetracosapentaenoyl-CoA + H+ + NADH  (peroxisome)
   Genes: ACAA1 and EHHADH and HSD17B4
   Evidence: PMID 11734209, 11734209

24. MAR02411, EC 2.3.1.16
   3-oxo-all-cis-6,9,12,15,18-tetracosapentaenoyl-CoA + CoA → (4Z,7Z,10Z,13Z,16Z)-docosapentaenoyl-CoA + acetyl-CoA  (peroxisome)
   Genes: ACAA1 and MYO5B
   Evidence: PMID 11734209, 11734209

25. MAR02423, EC 2.3.1.199
   H+ + linoleoyl-CoA + malonyl-CoA → 3-oxoeicosa-cis,cis-11,14-dienoyl-CoA + CO2 + CoA  (cytosol)
   Genes: ELOVL5 or ELOVL1 or ELOVL4 or ELOVL3 or ELOVL7 or ELOVL6 or ELOVL2
   Evidence: PMID 10970790, 10970790

26. MAR02426, EC 1.1.1.330
   3-oxoeicosa-cis,cis-11,14-dienoyl-CoA + H+ + NADPH → (3S)-hydroxy-eicosa-cis,cis-11,14-dienoyl-CoA + NADP+  (cytosol)
   Genes: HSD17B12
   Evidence: PMID 10970790, 10970790

27. MAR02428, EC 4.2.1.134
   (3S)-hydroxy-eicosa-cis,cis-11,14-dienoyl-CoA → H2O + trans,cis,cis-2,11,14-eicosatrienoyl-CoA  (cytosol)
   Genes: HACD3 or HIGD2A or HACD1 or HACD4 or HACD2
   Evidence: PMID 10970790, 10970790

28. MAR02430, EC 1.3.1.93
   H+ + NADPH + trans,cis,cis-2,11,14-eicosatrienoyl-CoA → (11Z,14Z)-eicosadienoyl-CoA + NADP+  (cytosol)
   Genes: TECR or TECRL
   Evidence: PMID 10970790, 10970790

29. MAR02433, EC 2.3.1.199
   (11Z,14Z)-eicosadienoyl-CoA + H+ + malonyl-CoA → 3-oxodocasa-cis,cis-13,16-dienoyl-CoA + CO2 + CoA  (cytosol)
   Genes: ELOVL5 or ELOVL1 or ELOVL4 or ELOVL3 or ELOVL7 or ELOVL6 or ELOVL2
   Evidence: PMID 10970790, 10970790

30. MAR02434, EC 1.1.1.330
   3-oxodocasa-cis,cis-13,16-dienoyl-CoA + H+ + NADPH → (3S)-hydroxy-docasa-cis,cis-13,16-dienoyl-CoA + NADP+  (cytosol)
   Genes: HSD17B12
   Evidence: PMID 10970790, 10970790

31. MAR02435, EC 4.2.1.134
   (3S)-hydroxy-docasa-cis,cis-13,16-dienoyl-CoA → H2O + trans,cis,cis-2,13,16-docasatrienoyl-CoA  (cytosol)
   Genes: HACD3 or HIGD2A or HACD1 or HACD4 or HACD2
   Evidence: PMID 10970790, 10970790

32. MAR02436, EC 1.3.1.93
   H+ + NADPH + trans,cis,cis-2,13,16-docasatrienoyl-CoA → (13Z,16Z)-docosadienoyl-CoA + NADP+  (cytosol)
   Genes: TECR or TECRL
   Evidence: PMID 10970790, 10970790

33. MAR03452, EC 1.3.8.7, 1.3.8.8, 1.3.8.9, 1.3.99.-
   FAD + gamma-linolenoyl-CoA → (2E,6Z,9Z,12Z)-octadecatetraenoyl-CoA + FADH2  (mitochondria)
   Genes: ACADVL or ACADL or ACADM or ACAD9
   Evidence: PMID 10407780, 7775433

34. MAR03453, EC 4.2.1.17
   (2E,6Z,9Z,12Z)-octadecatetraenoyl-CoA + H2O → 3(S)-hydroxy-(6Z,9Z,12Z)-octadecatrienoyl-CoA  (mitochondria)
   Genes: HADHA and EHHADH and ECHS1
   Evidence: PMID 10407780, 7775433

35. MAR03454, EC 1.1.1.35, 1.1.1.211
   3(S)-hydroxy-(6Z,9Z,12Z)-octadecatrienoyl-CoA + NAD+ ⇌ 3-oxo-(6Z,9Z,12Z)-octadecatrienoyl-CoA + H+ + NADH  (mitochondria)
   Genes: HSD17B10 and HADHA and HADH
   Evidence: PMID 10407780, 7775433

36. MAR03455, EC 2.3.1.16, 1.1.1.211
   (4Z,7Z,10Z)-hexadecatrienoyl-CoA + acetyl-CoA ⇌ 3-oxo-(6Z,9Z,12Z)-octadecatrienoyl-CoA + CoA  (mitochondria)
   Genes: HADHA and HADHB and ACAA2
   Evidence: PMID 10407780, 7775433

37. MAR03456, EC 1.3.8.7, 1.3.8.8, 1.3.8.9, 1.3.99.-
   (4Z,7Z,10Z)-hexadecatrienoyl-CoA + O2 → (2E,4Z,7Z,10Z)-hexadecatetraenoyl-CoA + H2O2  (mitochondria)
   Genes: ACADVL or ACADL or ACADM or ACAD9
   Evidence: PMID 10407780, 7775433

38. MAR03457, EC 1.3.1.34
   (2E,4Z,7Z,10Z)-hexadecatetraenoyl-CoA + H+ + NADPH ⇌ (3Z,7Z,10Z)-hexadecatrienoyl-CoA + NADP+  (mitochondria)
   Genes: DECR1 or DECR2
   Evidence: PMID 10407780, 7775433

39. MAR03458, EC 5.3.3.8
   (3Z,7Z,10Z)-hexadecatrienoyl-CoA → trans,cis,cis-2,7,10-hexadecatrienoyl-CoA  (mitochondria)
   Genes: ECI1 or ECI2
   Evidence: PMID 10407780, 7775433

Genes: FADS2, FADS1, FADS3, ELOVL5, ELOVL1, ELOVL4, ELOVL3, ELOVL7, ELOVL6, ELOVL2, TECR, TECRL, HSD17B12, HACD3, HIGD2A, HACD1, HACD4, HACD2, ACOX3, ACOX1, HADHA, EHHADH, ECI1, ECI2, ACAA1, HSD17B4, MYO5B, ACADVL, ACADL, ACADM, ACAD9, ECHS1, HSD17B10, HADH, HADHB, ACAA2, DECR1, DECR2